pentosephosphatepathway(oxidativebranch) in an organism or community that the file does not name
Subsystem of Core_model_1_0_0_alpha (Subasree514/Flux_Simulations), a genome-scale metabolic model of an organism or community that the file does not name. It holds 6 reactions.

1. GLU6PDEHYDROG-RXN:Glucose-6-phosphate 1-dehydrogenase, EC 1.1.1.49
   GLC-6-P + NADP => H+ + NADPH + D-6-P-GLUCONO-DELTA-LACTONE  (cytoplasm)

2. 6PGLUCONOLACT-RXN:NIL, EC 3.1.1.31
   H2O + D-6-P-GLUCONO-DELTA-LACTONE => H+ + D-gluconate 6-phosphate  (cytoplasm)

3. 6PGLUCONDEHYDROG-RXN:Phosphogluconate dehydrogenase (decarboxylating), EC 1.1.1.44
   D-gluconate 6-phosphate + NADP => RIBULOSE-5P + CARBON-DIOXIDE + NADPH  (cytoplasm)

4. GLU6PDEHYDROG-RXN:Glucose-6-phosphate 1-dehydrogenase, EC 1.1.1.49
   NADP + GLC-6-P => H+ + NADPH + D-6-P-GLUCONO-DELTA-LACTONE  (plastid)

5. 6PGLUCONOLACT-RXN:NIL, EC 3.1.1.31
   H2O + D-6-P-GLUCONO-DELTA-LACTONE => D-gluconate 6-phosphate + H+  (plastid)

6. 6PGLUCONDEHYDROG-RXN:Phosphogluconate dehydrogenase (decarboxylating), EC 1.1.1.44
   NADP + D-gluconate 6-phosphate => RIBULOSE-5P + CARBON-DIOXIDE + NADPH  (plastid)